One subsystem of GCF_964240785.1 (pascalaldo/bigg_models_data), a genome-scale metabolic model of an organism or community that the file does not name: 81 reactions and 74 genes.
The model file names no subsystems; reactions are grouped by the subsystem or pathway that their identifiers have in BiGG, VMH, KEGG or MetaCyc, so a group may be only a fragment of its pathway.

1. 4-amino-4-deoxychorismate synthase, EC 2.6.1.85
   Chorismate + L-Glutamine → 4-amino-4-deoxychorismate + L-Glutamate  (cytosol)
   Genes: CLOINNGCF_964240785_06140

2. 4-aminobenzoate synthase, EC 4.1.3.38
   4-amino-4-deoxychorismate → 4-Aminobenzoate + H+ + Pyruvate  (cytosol)
   Genes: CLOINNGCF_964240785_13795

3. 1-deoxy-D-xylulose 5-phosphate synthase, EC 2.2.1.7
   Glyceraldehyde 3-phosphate + H+ + Pyruvate → CO2 + 1-deoxy-D-xylulose 5-phosphate  (cytosol)
   Genes: CLOINNGCF_964240785_12230

4. 1-deoxy-D-xylulose reductoisomerase, EC 1.1.1.267
   1-deoxy-D-xylulose 5-phosphate + H+ + NADPH → 2-C-methyl-D-erythritol 4-phosphate + NADP+  (cytosol)
   Genes: CLOINNGCF_964240785_12700

5. 2-C-methyl-D-erythritol 4-phosphate cytidylyltransferase, EC 2.7.7.60
   2-C-methyl-D-erythritol 4-phosphate + CTP + H+ → 4-(cytidine 5'-diphospho)-2-C-methyl-D-erythritol + Diphosphate  (cytosol)
   Genes: CLOINNGCF_964240785_18155

6. 4-(cytidine 5'-diphospho)-2-C-methyl-D-erythritol kinase, EC 2.7.1.148
   4-(cytidine 5'-diphospho)-2-C-methyl-D-erythritol + ATP → 2-phospho-4-(cytidine 5'-diphospho)-2-C-methyl-D-erythritol + ADP + H+  (cytosol)
   Genes: CLOINNGCF_964240785_18345

7. 2-C-methyl-D-erythritol 2,4-cyclodiphosphate synthase, EC 4.6.1.12
   2-phospho-4-(cytidine 5'-diphospho)-2-C-methyl-D-erythritol → 2-C-methyl-D-erythritol 2,4-cyclodiphosphate + CMP  (cytosol)
   Genes: CLOINNGCF_964240785_01375

8. 2C-methyl-D-erythritol 2,4 cyclodiphosphate dehydratase
   2-C-methyl-D-erythritol 2,4-cyclodiphosphate + NADH → 1-hydroxy-2-methyl-2-(E)-butenyl 4-diphosphate + H2O + NAD+  (cytosol)
   Genes: CLOINNGCF_964240785_12005

9. 1-hydroxy-2-methyl-2-(E)-butenyl 4-diphosphate reductase (dmpp), EC 1.17.1.2
   1-hydroxy-2-methyl-2-(E)-butenyl 4-diphosphate + H+ + NADH → Dimethylallyl diphosphate + H2O + NAD+  (cytosol)
   Genes: CLOINNGCF_964240785_11985 or CLOINNGCF_964240785_12620

10. Dimethylallyltranstransferase, EC 2.5.1.1
   Dimethylallyl diphosphate + Isopentenyl diphosphate → Geranyl diphosphate + Diphosphate  (cytosol)
   Genes: CLOINNGCF_964240785_12235

11. Geranyltranstransferase, EC 2.5.1.10
   Geranyl diphosphate + Isopentenyl diphosphate → Farnesyl diphosphate + Diphosphate  (cytosol)
   Genes: CLOINNGCF_964240785_12235

12. Octaprenyl pyrophosphate synthase, EC 2.5.1.90
   Farnesyl diphosphate + 5 Isopentenyl diphosphate → All-trans-Octaprenyl diphosphate + 5 Diphosphate  (cytosol)

13. 1,4-dihydroxy-2-naphthoate octaprenyltransferase
   1,4-Dihydroxy-2-naphthoate + All-trans-Octaprenyl diphosphate → 2-Demethylmenaquinone 8 + CO2 + H+ + Diphosphate  (cytosol)

14. Undecaprenyl diphosphate synthase, EC 2.5.1.31
   Farnesyl diphosphate + 8 Isopentenyl diphosphate + H+ → 8 Diphosphate + Undecaprenyl diphosphate  (cytosol)
   Genes: CLOINNGCF_964240785_12710

15. Isopentenyl-diphosphate D-isomerase, EC 5.3.3.2
   Isopentenyl diphosphate ⇌ Dimethylallyl diphosphate  (cytosol)
   Genes: CLOINNGCF_964240785_11980

16. 1-hydroxy-2-methyl-2-(E)-butenyl 4-diphosphate reductase (ipdp), EC 1.17.1.2
   1-hydroxy-2-methyl-2-(E)-butenyl 4-diphosphate + H+ + NADH → H2O + Isopentenyl diphosphate + NAD+  (cytosol)
   Genes: CLOINNGCF_964240785_11985 or CLOINNGCF_964240785_12620

17. Thiazole phosphate synthesis
   ATP + L-Cysteine + 1-deoxy-D-xylulose 5-phosphate + L-Tyrosine → 4-Hydroxy-benzyl alcohol + 4-Methyl-5-(2-phosphoethyl)-thiazole + L-Alanine + AMP + CO2 + H2O + H+ + Diphosphate  (cytosol)
   Genes: CLOINNGCF_964240785_01925 or CLOINNGCF_964240785_02060 or CLOINNGCF_964240785_12875 or CLOINNGCF_964240785_13655

18. Thiamine-phosphate diphosphorylase, EC 2.5.1.3
   2-Methyl-4-amino-5-hydroxymethylpyrimidine diphosphate + 4-Methyl-5-(2-phosphoethyl)-thiazole + H+ → Diphosphate + Thiamin monophosphate  (cytosol)
   Genes: CLOINNGCF_964240785_02325

19. Thiamine-phosphate kinase, EC 2.7.4.16
   ATP + Thiamin monophosphate → ADP + Thiamine diphosphate  (cytosol)

20. Acidphosphatase, EC 3.1.3.2
   2 H2O + Thiamine diphosphate → H+ + 2 Phosphate + Thiamin  (cytosol)
   Genes: CLOINNGCF_964240785_15775

21. Dihydrofolate synthase, EC 6.3.2.12, 6.3.2.17
   ATP + Dihydropteroate + L-Glutamate → ADP + 7,8-Dihydrofolate + H+ + Phosphate  (cytosol)
   Genes: CLOINNGCF_964240785_03710

22. Dihydrofolate reductase, EC 1.5.1.3
   7,8-Dihydrofolate + H+ + NADPH ⇌ NADP+ + 5,6,7,8-Tetrahydrofolate  (cytosol)
   Genes: CLOINNGCF_964240785_01605 or CLOINNGCF_964240785_06520 or CLOINNGCF_964240785_12515

23. Glutamyl-tRNA synthetase, EC 6.1.1.17, 6.1.1.24
   ATP + L-Glutamate + TRNA (Glu) → AMP + L-Glutamyl-tRNA(Glu) + Diphosphate  (cytosol)
   Genes: CLOINNGCF_964240785_02490

24. Glutamyl-tRNA reductase, EC 1.2.1.70
   L-Glutamyl-tRNA(Glu) + H+ + NADPH → L-Glutamate 1-semialdehyde + NADP+ + TRNA (Glu)  (cytosol)
   Genes: CLOINNGCF_964240785_11095

25. Glutamate-1-semialdehyde aminotransferase, EC 5.4.3.8
   L-Glutamate 1-semialdehyde ⇌ 5-Amino-4-oxopentanoate  (cytosol)
   Genes: CLOINNGCF_964240785_11075

26. Porphobilinogen synthase, EC 4.2.1.24
   2 5-Amino-4-oxopentanoate → 2 H2O + H+ + Porphobilinogen  (cytosol)
   Genes: CLOINNGCF_964240785_11080

27. O-Phospho-4-hydroxy-L-threonine:2-oxoglutarate aminotransferase, EC 2.6.1.52
   L-Glutamate + 2-Oxo-3-hydroxy-4-phosphobutanoate ⇌ 2-Oxoglutarate + O-Phospho-4-hydroxy-L-threonine  (cytosol)
   Genes: CLOINNGCF_964240785_02625

28. 4-Hydroxy-L-threonine synthase, EC 4.2.3.1
   H2O + O-Phospho-4-hydroxy-L-threonine → 4-Hydroxy-L-threonine + Phosphate  (cytosol)
   Genes: CLOINNGCF_964240785_07150

29. 4-Hydroxy-L-threonine kinase, EC 2.7.1
   4-Hydroxy-L-threonine + ATP → ADP + H+ + O-Phospho-4-hydroxy-L-threonine  (cytosol)

30. Pyridoxal 5-phosphate synthase, EC 4.3.3.6
   Glyceraldehyde 3-phosphate + L-Glutamine + D-Ribulose 5-phosphate ⇌ L-Glutamate + 3 H2O + H+ + Phosphate + Pyridoxal 5'-phosphate  (cytosol)

31. Pyridoxal 5-phosphate phosphatase, EC 3.1.3.74
   H2O + Pyridoxal 5'-phosphate → Phosphate + Pyridoxal  (cytosol)
   Genes: CLOINNGCF_964240785_08650 or CLOINNGCF_964240785_12915 or CLOINNGCF_964240785_18100

32. Pyridoxal kinase, EC 2.7.1.35
   ATP + Pyridoxal → ADP + H+ + Pyridoxal 5'-phosphate  (cytosol)

33. S-adenosylmethione:2-demthylmenaquinole methyltransferase (menaquinone 8), EC 2.1.1.163
   2-Demethylmenaquinol 8 + S-Adenosyl-L-methionine → S-Adenosyl-L-homocysteine + H+ + Menaquinol 8  (cytosol)
   Genes: CLOINNGCF_964240785_13675

34. L-aspartate oxidase, EC 1.5.99
   L-Aspartate + Fumarate → H+ + Iminoaspartate + Succinate  (cytosol)
   Genes: CLOINNGCF_964240785_18570

35. Quinolinate synthase, EC 2.5.1.72
   Dihydroxyacetone phosphate + Iminoaspartate → 2 H2O + Phosphate + Quinolinate  (cytosol)
   Genes: CLOINNGCF_964240785_18565

36. Nicotinate-nucleotide diphosphorylase (carboxylating), EC 2.4.2.19
   2 H+ + 5-Phospho-alpha-D-ribose 1-diphosphate + Quinolinate → CO2 + Nicotinate D-ribonucleotide + Diphosphate  (cytosol)
   Genes: CLOINNGCF_964240785_18575

37. Erythrose 4-phosphate dehydrogenase, EC 1.2.1.72
   D-Erythrose 4-phosphate + H2O + NAD+ ⇌ 4-Phospho-D-erythronate + 2 H+ + NADH  (cytosol)

38. Erythronate 4-phosphate (4per) dehydrogenase, EC 1.1.1.290
   4-Phospho-D-erythronate + NAD+ ⇌ H+ + NADH + 2-Oxo-3-hydroxy-4-phosphobutanoate  (cytosol)
   Genes: CLOINNGCF_964240785_17545

39. GDP diphosphokinase, EC 2.7.6.5
   ATP + GDP → AMP + H+ + Guanosine 3',5'-bis(diphosphate)  (cytosol)
   Genes: CLOINNGCF_964240785_13990

40. Guanosine-3',5'-bis(diphosphate) 3'-diphosphatase, EC 3.1.7.2
   H2O + Guanosine 3',5'-bis(diphosphate) → GDP + Diphosphate  (cytosol)
   Genes: CLOINNGCF_964240785_13990

41. GTP cyclohydrolase I, EC 3.5.4.16
   GTP + H2O → 2-Amino-4-hydroxy-6-(erythro-1,2,3-trihydroxypropyl)dihydropteridine triphosphate + Formate + H+  (cytosol)

42. Dihydroneopterin triphosphate pyrophosphatase, EC 3.6.1.67
   2-Amino-4-hydroxy-6-(erythro-1,2,3-trihydroxypropyl)dihydropteridine triphosphate + H2O → Dihydroneopterin monophosphate + H+ + Diphosphate  (cytosol)
   Genes: CLOINNGCF_964240785_03655 or CLOINNGCF_964240785_08345

43. Dihydroneopterin monophosphate dephosphorylase, EC 3.6.1.-
   Dihydroneopterin monophosphate + H2O → Dihydroneopterin + Phosphate  (cytosol)
   Genes: CLOINNGCF_964240785_03655 or CLOINNGCF_964240785_08345

44. GTP diphosphokinase, EC 2.7.6.5
   ATP + GTP → AMP + Guanosine 3'-diphosphate 5'-triphosphate + H+  (cytosol)
   Genes: CLOINNGCF_964240785_12270 or CLOINNGCF_964240785_13990

45. Guanosine-5'-triphosphate,3'-diphosphate diphosphatase, EC 3.6.1.11, 3.6.1.40
   Guanosine 3'-diphosphate 5'-triphosphate + H2O → H+ + Phosphate + Guanosine 3',5'-bis(diphosphate)  (cytosol)

46. Hydroxyethylthiazole kinase, EC 2.7.1.50
   4-Methyl-5-(2-hydroxyethyl)-thiazole + ATP → 4-Methyl-5-(2-phosphoethyl)-thiazole + ADP + H+  (cytosol)
   Genes: CLOINNGCF_964240785_01925 or CLOINNGCF_964240785_02320

47. Hydroxymethylpyrimidine kinase (ATP), EC 2.7.1.49
   4-Amino-5-hydroxymethyl-2-methylpyrimidine + ATP → 4-Amino-2-methyl-5-phosphomethylpyrimidine + ADP + H+  (cytosol)
   Genes: CLOINNGCF_964240785_08050

48. Phosphomethylpyrimidine kinase, EC 2.7.4.7
   4-Amino-2-methyl-5-phosphomethylpyrimidine + ATP → 2-Methyl-4-amino-5-hydroxymethylpyrimidine diphosphate + ADP  (cytosol)
   Genes: CLOINNGCF_964240785_02910 or CLOINNGCF_964240785_08050

49. 2-Methyl-4-amino-5-hydroxymethylpyrimidine diphosphatase
   2-Methyl-4-amino-5-hydroxymethylpyrimidine diphosphate + H2O → 4-Amino-2-methyl-5-phosphomethylpyrimidine + H+ + Phosphate  (cytosol)
   Genes: CLOINNGCF_964240785_06935 or CLOINNGCF_964240785_18100

50. Isochorismate synthase, EC 5.4.4.2
   Chorismate ⇌ Isochorismate  (cytosol)

51. Isochorismatase, EC 3.3.2.1
   H2O + Isochorismate → 2,3-Dihydro-2,3-dihydroxybenzoate + Pyruvate  (cytosol)
   Genes: CLOINNGCF_964240785_07020 or CLOINNGCF_964240785_08970 or CLOINNGCF_964240785_09490

52. 2,3-dihydro-2,3-dihydroxybenzoate dehydrogenase, EC 1.3.1.28
   2,3-Dihydro-2,3-dihydroxybenzoate + NAD+ ⇌ 2,3-Dihydroxybenzoate + H+ + NADH  (cytosol)
   Genes: CLOINNGCF_964240785_03335

53. L threonine kinase, EC 2.7.1.177
   ATP + L-Threonine → ADP + H+ + L-Threonine O-3-phosphate  (cytosol)
   Genes: CLOINNGCF_964240785_09705 or CLOINNGCF_964240785_19685

54. 3-methyl-2-oxobutanoate hydroxymethyltransferase, EC 2.1.2.11
   3-Methyl-2-oxobutanoate + H2O + 5,10-Methylenetetrahydrofolate → 2-Dehydropantoate + 5,6,7,8-Tetrahydrofolate  (cytosol)

55. 2-dehydropantoate 2-reductase, EC 1.1.1.169
   2-Dehydropantoate + H+ + NADPH → NADP+ + (R)-Pantoate  (cytosol)
   Genes: CLOINNGCF_964240785_00700 or CLOINNGCF_964240785_11720

56. Pantothenate synthase, EC 6.3.2.1
   Beta-Alanine + ATP + (R)-Pantoate → AMP + H+ + (R)-Pantothenate + Diphosphate  (cytosol)

57. Pantothenate kinase, EC 2.7.1.33
   ATP + (R)-Pantothenate → D-4'-Phosphopantothenate + ADP + H+  (cytosol)
   Genes: CLOINNGCF_964240785_01305 or CLOINNGCF_964240785_03245

58. Phosphopantothenate-cysteine ligase, EC 6.3.2.5
   D-4'-Phosphopantothenate + CTP + L-Cysteine → N-((R)-4-Phosphopantothenoyl)-L-cysteine + CMP + H+ + Diphosphate  (cytosol)
   Genes: CLOINNGCF_964240785_03250

59. Phosphopantothenoylcysteine decarboxylase, EC 4.1.1.36
   N-((R)-4-Phosphopantothenoyl)-L-cysteine + H+ → CO2 + Pantetheine 4'-phosphate  (cytosol)
   Genes: CLOINNGCF_964240785_03250

60. Pantetheine-phosphate adenylyltransferase, EC 2.7.7.3
   ATP + H+ + Pantetheine 4'-phosphate → Dephospho-CoA + Diphosphate  (cytosol)
   Genes: CLOINNGCF_964240785_11190

61. Dephospho-CoA kinase, EC 2.7.1.24
   ATP + Dephospho-CoA → ADP + CoA + H+  (cytosol)
   Genes: CLOINNGCF_964240785_08795

62. NAD diphosphatase, EC 3.6.1.22, 3.6.1.9
   H2O + NAD+ → AMP + 2 H+ + NMN  (cytosol)
   Genes: CLOINNGCF_964240785_04105

63. Nicotinamide-nucleotide adenylyltransferase, EC 2.7.7.1, 2.7.7.18
   ATP + H+ + NMN → NAD+ + Diphosphate  (cytosol)
   Genes: CLOINNGCF_964240785_10940

64. NAD kinase, EC 2.7.1.23
   ATP + NAD+ → ADP + H+ + NADP+  (cytosol)
   Genes: CLOINNGCF_964240785_02035

65. NAD synthase (nh3), EC 6.3.1.5, 6.3.5.1
   ATP + Deamino-NAD+ + Ammonium → AMP + H+ + NAD+ + Diphosphate  (cytosol)
   Genes: CLOINNGCF_964240785_05930

66. Nicotinamidase, EC 3.5.1.19
   H2O + Nicotinamide → Nicotinate + Ammonium  (cytosol)
   Genes: CLOINNGCF_964240785_18975

67. Naphthoate synthase, EC 4.1.3.36
   O-Succinylbenzoyl-CoA → CoA + 1,4-Dihydroxy-2-naphthoate  (cytosol)
   Genes: CLOINNGCF_964240785_17815

68. Riboflavin kinase, EC 2.7.1.26
   ATP + Riboflavin C17H20N4O6 → ADP + FMN C17H19N4O9P + H+  (cytosol)
   Genes: CLOINNGCF_964240785_12275

69. FMN adenylyltransferase, EC 2.7.7.2
   ATP + FMN C17H19N4O9P + H+ → FAD + Diphosphate  (cytosol)
   Genes: CLOINNGCF_964240785_12275

70. FMN reductase, EC 1.5.1.-, 1.5.1.38, 1.5.1.39
   FMN C17H19N4O9P + H+ + NADPH → Reduced FMN + NADP+  (cytosol)
   Genes: CLOINNGCF_964240785_13470 or CLOINNGCF_964240785_14490

71. Uroporphyrinogen-III synthase, EC 4.2.1.75
   Hydroxymethylbilane → H2O + Uroporphyrinogen III  (cytosol)
   Genes: CLOINNGCF_964240785_11085

72. Uroporphyrinogen methyltransferase, EC 2.1.1.107
   2 S-Adenosyl-L-methionine + Uroporphyrinogen III → 2 S-Adenosyl-L-homocysteine + Dihydrosirohydrochlorin + H+  (cytosol)
   Genes: CLOINNGCF_964240785_11070 or CLOINNGCF_964240785_11085

73. Sirohydrochlorin dehydrogenase (NAD), EC 1.3.1.76
   Dihydrosirohydrochlorin + NAD+ → H+ + NADH + Sirohydrochlorin  (cytosol)
   Genes: CLOINNGCF_964240785_11070

74. Sirohydrochlorin ferrochelatase, EC 4.99.1.4
   Fe2+ + Sirohydrochlorin → 3 H+ + Siroheme  (cytosol)
   Genes: CLOINNGCF_964240785_11070

75. Uroporphyrinogen decarboxylase (uroporphyrinogen III), EC 4.1.1.37
   4 H+ + Uroporphyrinogen III → 4 CO2 + Coproporphyrinogen III  (cytosol)
   Genes: CLOINNGCF_964240785_03900

76. Coproporphyrinogen oxidase (O2 required), EC 1.3.3.3
   Coproporphyrinogen III + 2 H+ + O2 → 2 CO2 + 2 H2O + Protoporphyrinogen IX  (cytosol)
   Genes: CLOINNGCF_964240785_12635

77. Protoporphyrinogen oxidase (aerobic), EC 1.3.3.4
   1.5 O2 + Protoporphyrinogen IX → 3 H2O + Protoporphyrin  (cytosol)
   Genes: CLOINNGCF_964240785_00280 or CLOINNGCF_964240785_16955

78. Ferrochelatase, EC 4.99.1.1
   Fe2+ + Protoporphyrin → 2 H+ + Protoheme  (cytosol)

79. Protoporphyrinogen oxidase (anaerobic), EC 1.3.3.4
   3 Fumarate + Protoporphyrinogen IX → Protoporphyrin + 3 Succinate  (cytosol)
   Genes: CLOINNGCF_964240785_16955

80. Oxygen Independent coproporphyrinogen-III oxidase, EC 1.3.98.3, 1.3.99.22
   2 S-Adenosyl-L-methionine + Coproporphyrinogen III → 2 CO2 + 2 5'-Deoxyadenosine + 2 L-Methionine + Protoporphyrinogen IX  (cytosol)
   Genes: CLOINNGCF_964240785_12635

81. 5'-deoxyadenosine nuclosidase
   5'-Deoxyadenosine + H2O → 5'-deoxyribose + Adenine  (cytosol)
   Genes: CLOINNGCF_964240785_10925

Subsystem: Cofactor and Prosthetic Group Biosynthesis